MR1 (Unsaif/metabolic_modelling_advancements): Glycine, serine, alanine, and threonine metabolism
Organism: Shewanella oneidensis
3 reactions and 3 genes.
The model file names no subsystems; reactions are grouped by the subsystem or pathway that their identifiers have in BiGG, VMH, KEGG or MetaCyc, so a group may be only a fragment of its pathway.

1. Glycine C acetyltransferase  irreversible, EC 2.3.1.37
   L-2-Amino-3-oxobutanoate + CoA -> Acetyl-CoA + Glycine  (cytosol)
   Genes: NP_720189.1

2. L-allo-Threonine Aldolase, EC 4.1.2.5
   L-Allo-threonine -> Acetaldehyde + Glycine  (cytosol)
   Genes: NP_718892.1 or NP_719020.1

3. Threonine aldolase, EC 4.1.2.5
   L-Threonine -> Acetaldehyde + Glycine  (cytosol)
   Genes: NP_718892.1 or NP_719020.1

Genes: NP_720189.1, NP_718892.1, NP_719020.1